small-molecule in an organism or community that the file does not name
Subsystem of iSMUL-20150520-smul33 (euba/BacArena), a genome-scale metabolic model of an organism or community that the file does not name. It holds 212 reactions and 132 genes.

1. acyl-coenzyme A synthetase domain-containing protein EC-6.2.1
   ATP + 3-oxocholest-4-en-26-oate + CoA + 2 H+ -> AMP + 3-oxocholest-4-en-26-oyl-CoA + diphosphate  (cytosol)
   Genes: SMUL_2933 or SMUL_3180 or SMUL_2340 or SMUL_1978 or SMUL_0193 or SMUL_2083

2. carboxynorspermidine decarboxylase EC-4.1.1.96
   carboxynorspermidine + H+ -> norspermidine + CO2  (cytosol)
   Genes: SMUL_2978

3. bis(5'-nucleosyl)-tetraphosphatase (asymmetrical) EC-3.6.1.17
   P1,P4-bis(5'-guanosyl) tetraphosphate + H2O -> GMP + 2 H+ + GTP  (cytosol)
   Genes: SMUL_1629

4. 3-Carboxy-cis,cis-muconate cycloisomerase EC-5.5.1.2
   2-carboxy-5-oxo-2,5-dihydrofuran-2-acetate -> H+ + 3-carboxy-cis,cis-muconate  (cytosol)
   Genes: SMUL_2590

5. cyclohexyl-isocyanide hydratase EC-4.2.1.103
   N-cyclohexylformamide -> cyclohexyl-isocyanide + H2O  (cytosol)
   Genes: SMUL_0876

6. nicotinate phosphoribosyltransferase EC-6.3.4.21, EC 2.4.2.11
   ATP + nicotinate + H2O + 5-phospho-α-D-ribose 1-diphosphate -> ADP + &beta-nicotinate D-ribonucleotide + diphosphate + phosphate  (cytosol)
   Genes: SMUL_0909

7. 5'-nucleotidase EC-3.1.3.5, EC 3.1.3.-
   &beta-nicotinate D-ribonucleotide + H2O -> &beta-D-ribosylnicotinate + phosphate  (cytosol)
   Genes: SMUL_0256

8. Fenton reaction None
   hydrogen peroxide + Fe2+ -> OH- + Fe3+  (cytosol)

9. RXN-12539 None
   2-oxo-4-methylthiobutanoate + OH- -> 2 CO2 + ethylene + methanethiol  (cytosol)

10. O-acetylhomoserine aminocarboxypropyltransferase EC-2.5.1.49
   O-acetyl-L-homoserine + methanethiol -> L-methionine + H+ + acetate  (cytosol)
   Genes: SMUL_1910 or SMUL_3094

11. aromatic-amino-acid transaminase EC-2.6.1.57
   L-methionine + 2-oxoglutarate <-> 2-oxo-4-methylthiobutanoate + L-glutamate  (cytosol)
   Genes: SMUL_0295

12. dihydrofolate synthase EC-6.3.2.12
   ATP + 7,8-dihydropteroate + L-glutamate -> H+ + ADP + phosphate + 7,8-dihydrofolate  (cytosol)

13. amino-acid N-acetyltransferase EC-2.3.1.1
   acetyl-CoA + L-methionine -> H+ + CoA + N-α-acetyl-L-methionine  (cytosol)
   Genes: SMUL_2247

14. RXN-11410 None
   dGTP + OH- -> 8-oxo-dGTP + H+  (cytosol)

15. RXN0-7080 None
   CTP + OH- -> 5-hydroxy-CTP + H+  (cytosol)

16. RXN-14290 None
   OH- + dATP -> 2-hydroxy-dATP + H+  (cytosol)

17. RXN-15139 None
   OH- + adenine -> H+ + isoguanine  (cytosol)

18. RXN-11409 None
   GTP + OH- -> 8-oxo-GTP + H+  (cytosol)

19. aldehyde dehydrogenase (NAD+) EC-1.2.1.3
   prop-2-ynal + H2O + NAD+ -> propynoate + NADH + 2 H+  (cytosol)
   Genes: SMUL_0213 or SMUL_3037

20. phosphatidylglycerophosphatase EC-3.1.3.27
   phosphatidylglycerophosphate (1-octadecenoyl(9Z), 2-palmitoyl) + H2O -> phosphate + 1-18:1-2-16:0-phosphatidylglycerol  (cytosol)
   Genes: SMUL_2407

21. sirohydrochlorin cobaltochelatase EC-4.99.1.3
   precorrin-2 + Co2+ -> cobalt-precorrin-2 + 4 H+  (cytosol)
   Genes: SMUL_1551

22. cobalt-factor II C20-methyltransferase EC-2.1.1.151
   S-adenosyl-L-methionine + cobalt-precorrin-2 -> cobalt-precorrin-3 + S-adenosyl-L-homocysteine  (cytosol)
   Genes: SMUL_1559

23. 3-isopropylmalate dehydratase EC-4.2.1.33
   (2R,3S)-3-isopropylmalate -> (2S)-2-isopropylmalate  (cytosol)
   Genes: (SMUL_2157 and SMUL_3228) or (SMUL_0018 and SMUL_0019)

24. proline dehydrogenase (proline oxidase)  delta-1-pyrroline-5-carboxylate dehydrogenase EC-1.5.1.12
   (S)-1-pyrroline-5-carboxylate + 2 H2O + NAD+ -> L-glutamate + NADH + H+  (cytosol)
   Genes: SMUL_0468

25. proline dehydrogenase (proline oxidase)  delta-1-pyrroline-5-carboxylate dehydrogenase EC-1.5.1.12
   (S)-1-pyrroline-5-carboxylate + 2 H2O + NADP+ -> L-glutamate + NADPH + H+  (cytosol)
   Genes: SMUL_0468

26. aldehyde dehydrogenase (NAD+) EC-1.2.1.3
   H2O + NAD+ + indole acetaldehyde -> indole-3-acetate + 2 H+ + NADH  (cytosol)
   Genes: SMUL_0213 or SMUL_3037

27. glycerol-3-phosphate 1-O-acyltransferase EC-2.3.1.15
   hexadecanedioyl-CoA + sn-glycerol 3-phosphate -> CoA + 1-C16:0-α,ω-dicaboxyl-2-lysophosphatidate  (cytosol)
   Genes: SMUL_0316

28. Oleate hydratase EC-4.2.1.53
   (R)-10-Hydroxystearate -> H2O + oleate  (cytosol)
   Genes: SMUL_0914

29. long-chain-fatty-acid-CoA ligase EC-6.2.1.3
   ATP + CoA + oleate -> AMP + oleoyl-CoA + diphosphate  (cytosol)
   Genes: SMUL_2933 or SMUL_3180 or SMUL_2340 or SMUL_1978 or SMUL_0193 or SMUL_2083

30. RNA helicase EC-3.6.4.13
   ATP + H2O -> phosphate + H+ + ADP  (cytosol)
   Genes: SMUL_0616 or SMUL_2185 or SMUL_2938

31. aldehyde dehydrogenase (NAD+) EC-1.2.1.3
   H2O + (2E,6E)-farnesal + NAD+ -> NADH + (2-trans-6-trans)-farnesoate + 2 H+  (cytosol)
   Genes: SMUL_3037 or SMUL_0213

32. Aldose 1-epimerase EC-5.1.3.3
   α-D-glucose <-> &beta-D-glucose  (cytosol)

33. cysteine synthase EC-2.5.1.47
   thiosulfate + O-acetyl-L-serine -> H+ + S-sulfo-L-cysteine + acetate  (cytosol)
   Genes: SMUL_1912

34. phosphoketolase EC-4.1.2.9
   D-xylulose 5-phosphate + phosphate -> acetyl phosphate + H2O + D-glyceraldehyde 3-phosphate  (cytosol)
   Genes: SMUL_0440

35. aldehyde dehydrogenase (NAD+) EC-1.2.1.3
   H2O + NAD+ + D-glyceraldehyde 3-phosphate -> 3-phospho-D-glycerate + 2 H+ + NADH  (cytosol)
   Genes: SMUL_0213 or SMUL_3037

36. aldehyde dehydrogenase (NAD+) EC-1.2.1.3
   H2O + 3-dimethylsulfoniopropionaldehyde + NAD+ -> dimethylsulfoniopropanoate + 2 H+ + NADH  (cytosol)
   Genes: SMUL_0213 or SMUL_3037

37. sulfate adenylyltransferase EC-2.7.7.4
   ATP + selenate + 2 H+ -> diphosphate + adenosine 5'-phosphoselenate  (cytosol)
   Genes: SMUL_2405 or (SMUL_3087 and SMUL_3088)

38. aldehyde dehydrogenase (NAD+) EC-1.2.1.3
   phytenal + H2O + NAD+ -> stearate + NADH + 2 H+  (cytosol)
   Genes: SMUL_3037 or SMUL_0213

39. aldehyde dehydrogenase (NAD+) EC-1.2.1.3
   phytenal + H2O + NAD+ -> palmitate + NADH + 2 H+  (cytosol)
   Genes: SMUL_3037 or SMUL_0213

40. long-chain-fatty-acid-CoA ligase EC-6.2.1.3
   ATP + palmitate + CoA -> AMP + diphosphate + palmitoyl-CoA  (cytosol)
   Genes: SMUL_2083 or SMUL_0193 or SMUL_1978 or SMUL_2340 or SMUL_3180 or SMUL_2933

41. aldehyde dehydrogenase (NAD+) EC-1.2.1.3
   phytenal + H2O + NAD+ -> 2 H+ + myristate + NADH  (cytosol)
   Genes: SMUL_3037 or SMUL_0213

42. aldehyde dehydrogenase (NAD+) EC-1.2.1.3
   phytenal + H2O + NAD+ -> octanoate + NADH + 2 H+  (cytosol)
   Genes: SMUL_3037 or SMUL_0213

43. long-chain-fatty-acid-CoA ligase EC-6.2.1.3
   ATP + octanoate + CoA -> AMP + octanoyl-CoA + diphosphate  (cytosol)
   Genes: SMUL_2083 or SMUL_0193 or SMUL_1978 or SMUL_2340 or SMUL_3180 or SMUL_2933

44. aldehyde dehydrogenase (NAD+) EC-1.2.1.3
   phytenal + H2O + NAD+ -> decanoate + NADH + 2 H+  (cytosol)
   Genes: SMUL_3037 or SMUL_0213

45. long-chain-fatty-acid-CoA ligase EC-6.2.1.3
   ATP + decanoate + CoA -> AMP + decanoyl-CoA + diphosphate  (cytosol)
   Genes: SMUL_2083 or SMUL_0193 or SMUL_1978 or SMUL_2340 or SMUL_3180 or SMUL_2933

46. aldehyde dehydrogenase (NAD+) EC-1.2.1.3
   phytenal + H2O + NAD+ -> laurate + 2 H+ + NADH  (cytosol)
   Genes: SMUL_3037 or SMUL_0213

47. aldehyde dehydrogenase (NAD+) EC-1.2.1.3
   phytenal + H2O + NAD+ -> 2 H+ + n-butanoate + NADH  (cytosol)
   Genes: SMUL_3037 or SMUL_0213

48. aldehyde dehydrogenase (NAD+) EC-1.2.1.3
   phytenal + H2O + NAD+ -> pristanate + 2 H+ + NADH  (cytosol)
   Genes: SMUL_3037 or SMUL_0213

49. long-chain-fatty-acid-CoA ligase EC-6.2.1.3
   ATP + CoA + pristanate -> AMP + diphosphate + pristanoyl-CoA  (cytosol)
   Genes: SMUL_2083 or SMUL_0193 or SMUL_1978 or SMUL_2340 or SMUL_3180 or SMUL_2933

50. long-chain-fatty-acid-CoA ligase EC-6.2.1.3
   ATP + CoA + pristanate -> AMP + diphosphate + pristanoyl-CoA  (cytosol)
   Genes: SMUL_2083 or SMUL_0193 or SMUL_1978 or SMUL_2340 or SMUL_3180 or SMUL_2933

51. aldehyde dehydrogenase (NAD+) EC-1.2.1.3
   phytenal + H2O + NAD+ -> α-linolenate + NADH + 2 H+  (cytosol)
   Genes: SMUL_3037 or SMUL_0213

52. long-chain-fatty-acid-CoA ligase EC-6.2.1.3
   ATP + α-linolenate + CoA -> AMP + diphosphate + α-linolenoyl-CoA  (cytosol)
   Genes: SMUL_2933 or SMUL_3180 or SMUL_2340 or SMUL_1978 or SMUL_0193 or SMUL_2083

53. aldehyde dehydrogenase (NAD+) EC-1.2.1.3
   phytenal + H2O + NAD+ -> eicosapentaenoate + NADH + 2 H+  (cytosol)
   Genes: SMUL_3037 or SMUL_0213

54. long-chain-fatty-acid-CoA ligase EC-6.2.1.3
   ATP + eicosapentaenoate + CoA -> AMP + eicosapentaenoyl-CoA + diphosphate  (cytosol)
   Genes: SMUL_2933 or SMUL_3180 or SMUL_2340 or SMUL_1978 or SMUL_0193 or SMUL_2083

55. aldehyde dehydrogenase (NAD+) EC-1.2.1.3
   phytenal + H2O + NAD+ -> 2 H+ + linoleate + NADH  (cytosol)
   Genes: SMUL_3037 or SMUL_0213

56. long-chain-fatty-acid-CoA ligase EC-6.2.1.3
   ATP + CoA + linoleate -> AMP + linoleoyl-CoA + diphosphate  (cytosol)
   Genes: SMUL_2933 or SMUL_3180 or SMUL_2340 or SMUL_1978 or SMUL_0193 or SMUL_2083

57. aldehyde dehydrogenase (NAD+) EC-1.2.1.3
   phytenal + H2O + NAD+ -> 2 H+ + oleate + NADH  (cytosol)
   Genes: SMUL_3037 or SMUL_0213

58. aldehyde dehydrogenase (NAD+) EC-1.2.1.3
   phytenal + H2O + NAD+ -> (15Z)-tetracosenoate + NADH + 2 H+  (cytosol)
   Genes: SMUL_3037 or SMUL_0213

59. long-chain-fatty-acid-CoA ligase EC-6.2.1.3
   (15Z)-tetracosenoate + CoA + ATP -> AMP + diphosphate + (Z)-15-tetracosenoyl-CoA  (cytosol)
   Genes: SMUL_2933 or SMUL_3180 or SMUL_2340 or SMUL_1978 or SMUL_0193 or SMUL_2083

60. aldehyde dehydrogenase (NAD+) EC-1.2.1.3
   phytenal + H2O + NAD+ -> phytenate + 2 H+ + NADH  (cytosol)
   Genes: SMUL_3037 or SMUL_0213

61. long-chain-fatty-acid-CoA ligase EC-6.2.1.3
   ATP + phytenate + CoA -> AMP + phytenoyl-CoA + diphosphate  (cytosol)
   Genes: SMUL_2933 or SMUL_3180 or SMUL_2340 or SMUL_1978 or SMUL_0193 or SMUL_2083

62. aldehyde dehydrogenase (NAD+) EC-1.2.1.3
   phytenal + H2O + NAD+ -> 2 H+ + (2-trans-6-trans)-farnesoate + NADH  (cytosol)
   Genes: SMUL_3037 or SMUL_0213

63. proline dehydrogenase (proline oxidase)  delta-1-pyrroline-5-carboxylate dehydrogenase EC-1.5.1.12
   pyrroline-hydroxy-carboxylate + 2 H2O + NAD+ -> erythro-4-hydroxy-L-glutamate + NADH + H+  (cytosol)
   Genes: SMUL_0468

64. proline dehydrogenase (proline oxidase)  delta-1-pyrroline-5-carboxylate dehydrogenase EC-1.5.1.12
   2 H2O + NADP+ + pyrroline-hydroxy-carboxylate -> NADPH + H+ + erythro-4-hydroxy-L-glutamate  (cytosol)
   Genes: SMUL_0468

65. hydroxylamine reductase (NADH) EC-1.7.1.10
   ammonium + H2O + NAD+ -> NADH + hydroxylamine + 2 H+  (cytosol)
   Genes: SMUL_0602

66. RXN-3482 None
   pyruvate + hydroxylamine -> pyruvic oxime + H2O  (cytosol)

67. aldehyde dehydrogenase (NAD+) EC-1.2.1.3
   H2O + NAD+ + 5-hydroxyindole acetaldehyde -> 5-hydroxyindole acetate + NADH + 2 H+  (cytosol)
   Genes: SMUL_0213 or SMUL_3037

68. alkaline phosphatase EC-3.1.3.1
   ethylphosphate + H2O -> phosphate + ethanol  (cytosol)
   Genes: SMUL_0445

69. alkaline phosphatase EC-3.1.3.1
   H2O + ethylphosphate -> methanol + phosphate  (cytosol)
   Genes: SMUL_0445

70. catalase EC-1.11.1.6, EC 1.11.1.21, 1.11.1.7
   methanol + hydrogen peroxide -> 2 H2O + formaldehyde  (cytosol)
   Genes: SMUL_3224

71. RXN-2881 None
   tetrahydrofolate + formaldehyde -> H2O + 5,10-methylenetetrahydrofolate  (cytosol)

72. alkaline phosphatase EC-3.1.3.1
   ethylphosphate + H2O -> phosphate + ethylene glycol  (cytosol)
   Genes: SMUL_0445

73. alkaline phosphatase EC-3.1.3.1
   H2O + ethylphosphate -> 3,4-dihydroxyphenylglycolaldehyde + phosphate  (cytosol)
   Genes: SMUL_0445

74. aldehyde dehydrogenase (NAD+) EC-1.2.1.3, EC 1.2.1.5
   H2O + NAD+ + 3,4-dihydroxyphenylglycolaldehyde -> 3,4-dihydroxymandelate + 2 H+ + NADH  (cytosol)
   Genes: SMUL_0213 or SMUL_3037

75. alkaline phosphatase EC-3.1.3.1
   ethylphosphate + H2O -> phosphate + 3,4-dihydroxymandelate  (cytosol)
   Genes: SMUL_0445

76. alkaline phosphatase EC-3.1.3.1
   ethylphosphate + H2O -> phosphate + 3,4-dihydroxyphenylacetate  (cytosol)
   Genes: SMUL_0445

77. alkaline phosphatase EC-3.1.3.1
   ethylphosphate + H2O -> phosphate + n-butanol  (cytosol)
   Genes: SMUL_0445

78. alkaline phosphatase EC-3.1.3.1
   ethylphosphate + H2O -> phosphate + myo-inositol  (cytosol)
   Genes: SMUL_0445

79. alkaline phosphatase EC-3.1.3.1
   ethylphosphate + H2O -> 1D-myo-inositol 1-monophosphate + phosphate  (cytosol)
   Genes: SMUL_0445

80. alkaline phosphatase EC-3.1.3.1
   ethylphosphate + H2O -> phosphate + 1D-myo-inositol 3-monophosphate  (cytosol)
   Genes: SMUL_0445

81. inositol-phosphate phosphatase EC-3.1.3.25
   1D-myo-inositol 3-monophosphate + H2O -> phosphate + myo-inositol  (cytosol)

82. PYRROLINECARBDEHYDROG-RXN EC-1.5.1
   (S)-1-pyrroline-5-carboxylate + 2 H2O + NAD+ -> L-glutamate + NADH + H+  (cytosol)
   Genes: SMUL_0468

83. 3-oxoacyl-[acyl-carrier-protein] reductase EC-1.1.1.100
   H+ + 3-oxo-docosapentaenoyl-CoA + NADPH -> 3-hydroxy-docosapentaenoyl-CoA + NADP+  (cytosol)
   Genes: SMUL_1469 or SMUL_1699 or SMUL_2528 or SMUL_2929 or SMUL_3179

84. 3-oxoacyl-[acyl-carrier-protein] reductase EC-1.1.1.100
   NADH + H+ + 3-oxo-docosapentaenoyl-CoA -> NAD+ + 3-hydroxy-docosapentaenoyl-CoA  (cytosol)
   Genes: SMUL_1469 or SMUL_1699 or SMUL_2528 or SMUL_2929 or SMUL_3179

85. cysteine synthase EC-2.5.1.47
   O-acetyl-L-serine + hydrogen selenide -> 2 H+ + acetate + L-selenocysteine  (cytosol)
   Genes: SMUL_1912

86. RXN-14256 None
   cobyrinate + ATP + H2O + L-glutamine -> cob(II)yrinate c-monoamide + ADP + L-glutamate + H+ + phosphate  (cytosol)
   Genes: SMUL_1566

87. RXN-14257 None
   cob(II)yrinate c-monoamide + ATP + H2O + L-glutamine -> cob(II)yrinate a,c-diamide + L-glutamate + H+ + ADP + phosphate  (cytosol)
   Genes: SMUL_1566

88. nucleoside-diphosphate kinase EC-2.7.4.6
   IDP + ATP -> ITP + ADP  (cytosol)
   Genes: SMUL_0304

89. RXN-15125 None
   L-serine -> H+ + H2O + 2-aminoprop-2-enoate  (cytosol)
   Genes: SMUL_1112

90. RXN-15124 None
   2-aminoprop-2-enoate -> 2-iminopropanoate  (cytosol)

91. RXN-15127 |EC-3.5.99.c|
   H+ + 2-iminopropanoate + H2O -> pyruvate + ammonium  (cytosol)

92. pyruvate kinase EC-2.7.1.40
   GTP + pyruvate -> H+ + GDP + phosphoenolpyruvate  (cytosol)
   Genes: SMUL_0673

93. pyruvate kinase EC-2.7.1.40
   pyruvate + dATP -> dADP + H+ + phosphoenolpyruvate  (cytosol)
   Genes: SMUL_0673

94. pyruvate kinase EC-2.7.1.40
   pyruvate + dGTP -> dGDP + H+ + phosphoenolpyruvate  (cytosol)
   Genes: SMUL_0673

95. D-amino-acid transaminase EC-2.6.1.21
   2-oxoglutarate + D-alanine <-> pyruvate + D-glutamate  (cytosol)
   Genes: SMUL_1272

96. RXN-8899 None, EC 4.3.1.17
   H+ + 2-aminoprop-2-enoate + H2O -> ammonium + pyruvate  (cytosol)

97. RXN-15122 None
   L-threonine -> H+ + (2Z)-2-aminobut-2-enoate + H2O  (cytosol)
   Genes: SMUL_1610

98. RXN-15121 None
   (2Z)-2-aminobut-2-enoate -> 2-iminobutanoate  (cytosol)

99. RXN-15123 |EC-3.5.99.c|
   H+ + 2-iminobutanoate + H2O -> ammonium + 2-oxobutanoate  (cytosol)

100. glutathione-disulfide reductase EC-1.8.1.7
   NADP+ + 2 glutathione -> H+ + glutathione disulfide + NADPH  (cytosol)

101. RXN-14812 None
   D-fructose 6-phosphate <-> &beta-D-fructofuranose 6-phosphate  (cytosol)

102. fructose-6-phosphate phosphoketolase EC-4.1.2.22
   &beta-D-fructofuranose 6-phosphate + phosphate -> acetyl phosphate + D-erythrose 4-phosphate + H2O  (cytosol)
   Genes: SMUL_0440

103. aconitate hydratase EC-4.2.1.3
   citrate <-> D-threo-isocitrate  (cytosol)
   Genes: SMUL_1600

104. isocitrate dehydrogenase (NADP+) None
   D-threo-isocitrate + NADP+ <-> H+ + NADPH + oxalosuccinate  (cytosol)
   Genes: SMUL_1442

105. oxalosuccinate decarboxylase None
   H+ + oxalosuccinate -> 2-oxoglutarate + CO2  (cytosol)
   Genes: SMUL_1442

106. homocitrate synthase EC-2.3.3.14
   2-oxoglutarate + H2O + acetyl-CoA -> (2R)-homocitrate + H+ + CoA  (cytosol)
   Genes: SMUL_1208

107. RXN3O-1983 None
   (2R)-homocitrate -> cis-homoaconitate + H2O  (cytosol)

108. 2-oxoglutarate carboxylase EC-6.4.1.7
   ATP + 2-oxoglutarate + H2O + CO2 -> 2 H+ + ADP + phosphate + oxalosuccinate  (cytosol)
   Genes: SMUL_2577

109. aspartate transaminase EC-2.6.1.1
   2-oxoglutarate + L-cysteate -> L-glutamate + 3-sulfopyruvate  (cytosol)
   Genes: SMUL_0229 or SMUL_1319 or SMUL_1648

110. ornithine aminotransferase EC-2.6.1.13
   L-ornithine + 2-oxoglutarate -> L-glutamate-5-semialdehyde + L-glutamate  (cytosol)
   Genes: SMUL_1115

111. NADPH:quinone reductase EC-1.6.5.5
   H+ + NADPH + menaquinone-6 -> NADP+ + menaquinol-6  (cytosol)
   Genes: SMUL_1623

112. 8-amino-7-oxononanoate synthase EC-2.3.1.47
   L-alanine + H+ + pimeloyl-CoA -> 8-amino-7-oxononanoate + CoA + CO2  (cytosol)
   Genes: SMUL_2305

113. Argininosuccinate synthase EC-6.3.4.5
   O-ureidohomoserine + ATP + L-aspartate -> AMP + H+ + canavaninosuccinate + diphosphate  (cytosol)
   Genes: SMUL_1501

114. argininosuccinate lyase EC-4.3.2.1
   canavaninosuccinate -> fumarate + L-canavanine  (cytosol)
   Genes: SMUL_0792

115. 5-methyltetrahydropteroyltriglutamate-homocysteine S-methyltransferase EC-2.1.1.14
   H+ + 5-methyltetrahydropteroyl tri-L-glutamate + seleno-L-homocysteine -> tetrahydropteroyl tri-L-glutamate + seleno-L-methionine  (cytosol)
   Genes: SMUL_1045

116. glycolate dehydrogenase EC-1.1.99.14
   glycolate + menaquinone-6 -> glyoxylate + menaquinol-6  (cytosol)
   Genes: SMUL_1449 and SMUL_1448

117. aldehyde dehydrogenase (NAD+) EC-1.2.1.3
   phytenal + H2O + NAD+ -> phytenate + 2 H+ + NADH  (cytosol)
   Genes: SMUL_3037 or SMUL_0213

118. Peptidylprolyl isomerase EC-5.2.1.8
   peptidylproline (ω = 180) -> peptidylproline (ω = 0)  (cytosol)
   Genes: SMUL_2840 or SMUL_2042 or SMUL_0171 or SMUL_0695 or SMUL_1130 or SMUL_1921 or SMUL_2998

119. tryptophan synthase EC-4.2.1.20
   L-serine + (1S,2R)-1-C-(indol-3-yl)glycerol 3-phosphate -> H2O + D-glyceraldehyde 3-phosphate + L-tryptophan  (cytosol)
   Genes: SMUL_2365 or SMUL_1055 or SMUL_0559

120. pseudouridylate synthase EC-4.2.1.70
   D-ribose 5-phosphate + uracil -> H2O + pseudouridine 5'-phosphate  (cytosol)
   Genes: SMUL_1702 or SMUL_1338 or SMUL_1402

121. trimethylamine-N-oxide reductase EC-1.6.6.9
   2 H+ + trimethylamine N-oxide + NADH -> H2O + NAD+ + trimethylamine  (cytosol)
   Genes: SMUL_0500

122. trimethylsulfonium-tetrahydrofolate N-methyltransferase EC-2.1.1.19
   trimethyl sulfonium + tetrahydrofolate -> H+ + 5-methyl-tetrahydrofolate + dimethyl sulfide  (cytosol)

123. RXN-11028 EC-2.7.8
   trans,octacis-decaprenyl phosphate + UDP-N-acetyl-α-D-muramoyl-L-alanyl-γ-D-glutamyl-meso-2,6-diaminopimeloyl-D-alanyl-D-alanine -> UMP + decaprenyl-diphospho-N-acetylmuramoyl-pentapeptide  (cytosol)

124. undecaprenyldiphospho-muramoylpentapeptide beta-N-acetylglucosaminyltransferase EC-2.4.1.227
   decaprenyl-diphospho-N-acetylmuramoyl-pentapeptide + UDP-N-acetyl-α-D-glucosamine -> H+ + decaprenyl-pyrophosphoryl-(N-acetylglucosamine)-N-acetylmuramyl-(pentapeptide) + UDP  (cytosol)
   Genes: SMUL_2325

125. peptidoglycan glycosyltransferase EC-2.4.1
   2 decaprenyl-pyrophosphoryl-(N-acetylglucosamine)-N-acetylmuramyl-(pentapeptide) -> a peptidoglycan dimer (mycobacteria) + ω, mono-trans,octa-cis-decaprenyl diphosphate + H+  (cytosol)
   Genes: SMUL_2303

126. peptidoglycan transglycosylaseD,D transpeptidase None
   4 H2O + 2 a peptidoglycan dimer (mycobacteria) -> a peptidoglycan with D,D cross-links (mycobacteria) + ω, mono-trans,octa-cis-decaprenyl diphosphate + 4 D-alanine + H+  (cytosol)
   Genes: SMUL_2303

127. peptidoglycan glycosyltransferase EC-2.4.1.129
   undecaprenyldiphospho-N-acetyl-(N-acetylglucosaminyl)muramoyl-L-alanyl-γ-D-glutamyl-L-lysyl-D-alanyl-D-alanine + a peptidoglycan dimer (mycobacteria) -> di-trans,octa-cis-undecaprenyl diphosphate  (cytosol)
   Genes: SMUL_1370 or SMUL_2303 or SMUL_2320

128. undecaprenyl-diphosphate phosphatase EC-3.6.1.27
   di-trans,octa-cis-undecaprenyl diphosphate + H2O -> phosphate + di-trans,octa-cis-undecaprenyl phosphate + H+  (cytosol)
   Genes: SMUL_2810

129. phospho-N-acetylmuramoyl-pentapeptide-transferase EC-2.7.8.13
   UDP-N-acetyl-α-D-muramoyl-L-alanyl-γ-D-glutamyl-L-lysyl-D-alanyl-D-alanine + di-trans,octa-cis-undecaprenyl phosphate -> UMP + undecaprenyl-diphospho-N-acetylmuramoyl-L-alanyl-γ-D-glutamyl-L-lysyl- D-alanyl-D-alanine  (cytosol)
   Genes: SMUL_2530

130. undecaprenyldiphospho-muramoylpentapeptide beta-N-acetylglucosaminyltransferase EC-2.4.1.227
   undecaprenyl-diphospho-N-acetylmuramoyl-L-alanyl-γ-D-glutamyl-L-lysyl- D-alanyl-D-alanine + UDP-N-acetyl-α-D-glucosamine -> undecaprenyldiphospho-N-acetyl-(N-acetylglucosaminyl)muramoyl-L-alanyl-γ-D-glutamyl-L-lysyl-D-alanyl-D-alanine + H+ + UDP  (cytosol)
   Genes: SMUL_2325

131. peptidoglycan glycosyltransferase EC-2.4.1.129
   undecaprenyldiphospho-N-acetyl-(N-acetylglucosaminyl)muramoyl-L-alanyl-γ-D-glutamyl-L-lysyl-D-alanyl-D-alanine + decaprenyl-pyrophosphoryl-(N-acetylglucosamine)-N-acetylmuramyl-(pentapeptide) -> di-trans,octa-cis-undecaprenyl diphosphate  (cytosol)
   Genes: SMUL_1370 or SMUL_2303 or SMUL_2320

132. peptidoglycan glycosyltransferase EC-2.4.1.129
   a peptidoglycan with D,D cross-link (E. faecium) + undecaprenyldiphospho-N-acetyl-(N-acetylglucosaminyl)muramoyl-L-alanyl-γ-D-glutamyl-L-lysyl-D-alanyl-D-alanine -> di-trans,octa-cis-undecaprenyl diphosphate  (cytosol)
   Genes: SMUL_1370 or SMUL_2303 or SMUL_2320

133. peptidoglycan glycosyltransferase EC-2.4.1.129
   undecaprenyldiphospho-N-acetyl-(N-acetylglucosaminyl)muramoyl-L-alanyl-γ-D-glutamyl-L-lysyl-D-alanyl-D-alanine + a peptidoglycan with D,D cross-links (meso-diaminopimelate containing) -> di-trans,octa-cis-undecaprenyl diphosphate  (cytosol)
   Genes: SMUL_1370 or SMUL_2303 or SMUL_2320

134. peptidoglycan glycosyltransferase EC-2.4.1.129
   undecaprenyldiphospho-N-acetyl-(N-acetylglucosaminyl)muramoyl-L-alanyl-γ-D-glutamyl-L-lysyl-D-alanyl-D-alanine -> a peptidoglycan with D,D cross-links (mycobacteria) + di-trans,octa-cis-undecaprenyl diphosphate  (cytosol)
   Genes: SMUL_1370 or SMUL_2303 or SMUL_2320

135. peptidoglycan glycosyltransferase EC-2.4.1.129
   undecaprenyldiphospho-N-acetyl-(N-acetylglucosaminyl)muramoyl-L-alanyl-γ-D-glutamyl-L-lysyl-D-alanyl-D-alanine -> di-trans,octa-cis-undecaprenyl diphosphate + a peptidoglycan with D,D cross-link (S. aureus)  (cytosol)
   Genes: SMUL_1370 or SMUL_2303 or SMUL_2320

136. peptidoglycan glycosyltransferase EC-2.4.1.129
   undecaprenyldiphospho-N-acetyl-(N-acetylglucosaminyl)muramoyl-L-alanyl-γ-D-glutamyl-L-lysyl-D-alanyl-D-alanine + undecaprenyl-diphospho-(N-acetylglucosamine)-N-acetylmuramoyl-L-alanyl-γ-D-isoglutaminyl-N-(&beta-D-asparaginyl)-L-lysyl-D-alanine -> di-trans,octa-cis-undecaprenyl diphosphate  (cytosol)
   Genes: SMUL_1370 or SMUL_2303 or SMUL_2320

137. peptidoglycan glycosyltransferase EC-2.4.1.129
   undecaprenyldiphospho-N-acetyl-(N-acetylglucosaminyl)muramoyl-L-alanyl-γ-D-glutamyl-L-lysyl-D-alanyl-D-alanine -> di-trans,octa-cis-undecaprenyl diphosphate  (cytosol)
   Genes: SMUL_1370 or SMUL_2303 or SMUL_2320

138. peptidoglycan glycosyltransferase EC-2.4.1.129
   undecaprenyldiphospho-N-acetyl-(N-acetylglucosaminyl)muramoyl-L-alanyl-γ-D-glutamyl-L-lysyl-D-alanyl-D-alanine + undecaprenyl-diphospho-(N-acetylglucosamine)-N-acetylmuramoyl-L-alanyl-γ-D-isoglutaminyl-L-lysyl-(glycyl)5-D-alanyl-D-alanine -> di-trans,octa-cis-undecaprenyl diphosphate  (cytosol)
   Genes: SMUL_1370 or SMUL_2303 or SMUL_2320

139. peptidoglycan glycosyltransferase EC-2.4.1.129
   undecaprenyldiphospho-N-acetyl-(N-acetylglucosaminyl)muramoyl-L-alanyl-γ-D-glutamyl-L-lysyl-D-alanyl-D-alanine -> di-trans,octa-cis-undecaprenyl diphosphate + undecaprenyl-diphospho-(N-acetylglucosamine)-N-acetylmuramoyl-L-alanyl-γ-D-isoglutaminyl-N-(&beta-D-asparaginyl)-L-lysyl-D-alanyl-D-alanine  (cytosol)
   Genes: SMUL_1370 or SMUL_2303 or SMUL_2320

140. peptidoglycan glycosyltransferase EC-2.4.1.129
   2 undecaprenyl-diphospho-(N-acetylglucosamine)-N-acetylmuramoyl-L-alanyl-γ-D-isoglutaminyl-N-(&beta-D-asparaginyl)-L-lysyl-D-alanyl-D-alanine -> di-trans,octa-cis-undecaprenyl diphosphate + H+ + a peptidoglycan dimer (E. faeciums)  (cytosol)
   Genes: SMUL_1370 or SMUL_2303 or SMUL_2320

141. peptidoglycan glycosyltransferase EC-2.4.1.129
   undecaprenyldiphospho-N-acetyl-(N-acetylglucosaminyl)muramoyl-L-alanyl-γ-D-glutamyl-L-lysyl-D-alanyl-D-alanine + a peptidoglycan dimer (E. faeciums) -> di-trans,octa-cis-undecaprenyl diphosphate  (cytosol)
   Genes: SMUL_1370 or SMUL_2303 or SMUL_2320

142. peptidoglycan glycosyltransferase EC-2.4.1.129
   undecaprenyldiphospho-N-acetyl-(N-acetylglucosaminyl)muramoyl-L-alanyl-γ-D-glutamyl-L-lysyl-D-alanyl-D-alanine -> a peptidoglycan dimer (S. aureus) + di-trans,octa-cis-undecaprenyl diphosphate  (cytosol)
   Genes: SMUL_1370 or SMUL_2303 or SMUL_2320

143. peptidoglycan glycosyltransferase EC-2.4.1.129
   undecaprenyldiphospho-N-acetyl-(N-acetylglucosaminyl)muramoyl-L-alanyl-γ-D-glutamyl-L-lysyl-D-alanyl-D-alanine -> undecaprenyl-diphospho-(N-acetylglucosamine)-N-acetylmuramoyl-L-alanyl-γ-D-glutamyl-L-lysyl-D-alanine + di-trans,octa-cis-undecaprenyl diphosphate  (cytosol)
   Genes: SMUL_1370 or SMUL_2303 or SMUL_2320

144. peptidoglycan glycosyltransferase EC-2.4.1.129
   undecaprenyldiphospho-N-acetyl-(N-acetylglucosaminyl)muramoyl-L-alanyl-γ-D-glutamyl-L-lysyl-D-alanyl-D-alanine -> a peptidoglycan dimer (meso-diaminopimelate containing) + di-trans,octa-cis-undecaprenyl diphosphate  (cytosol)
   Genes: SMUL_1370 or SMUL_2303 or SMUL_2320

145. peptidoglycan glycosyltransferase EC-2.4.1.129
   undecaprenyldiphospho-N-acetyl-(N-acetylglucosaminyl)muramoyl-L-alanyl-γ-D-glutamyl-L-lysyl-D-alanyl-D-alanine -> undecaprenyldiphospho-N-acetyl-(N-acetylglucosaminyl)muramoyl-L-alanyl-γ-D-glutamyl-meso-2,6-diaminopimeloyl-D-alanyl-D-alanine + di-trans,octa-cis-undecaprenyl diphosphate  (cytosol)
   Genes: SMUL_1370 or SMUL_2303 or SMUL_2320

146. peptidoglycan glycosyltransferase EC-2.4.1.129
   undecaprenyldiphospho-N-acetyl-(N-acetylglucosaminyl)muramoyl-L-alanyl-γ-D-glutamyl-L-lysyl-D-alanyl-D-alanine + a peptidoglycan dimer (tetrapeptide) -> di-trans,octa-cis-undecaprenyl diphosphate  (cytosol)
   Genes: SMUL_1370 or SMUL_2303 or SMUL_2320

147. undecaprenyl-phosphate galactose phosphotransferase EC-2.7.8.6
   di-trans,octa-cis-undecaprenyl phosphate + UDP-α-D-galactose -> α-D-galactosyl-diphosphoundecaprenol + UMP  (cytosol)
   Genes: SMUL_2533

148. phospho-N-acetylmuramoyl-pentapeptide-transferase EC-2.7.8.13
   di-trans,octa-cis-undecaprenyl phosphate + UDP-N-acetyl-α-D-muramoyl-L-alanyl-γ-D-glutamyl-L-lysyl-D-alanine -> UMP + undecaprenyl-diphospho-N-acetylmuramoyl-L-alanyl-γ-D-glutamyl-L-lysyl- D-alanine  (cytosol)
   Genes: SMUL_2530

149. undecaprenyldiphospho-muramoylpentapeptide beta-N-acetylglucosaminyltransferase EC-2.4.1.227
   undecaprenyl-diphospho-N-acetylmuramoyl-L-alanyl-γ-D-glutamyl-L-lysyl- D-alanine + UDP-N-acetyl-α-D-glucosamine -> undecaprenyl-diphospho-(N-acetylglucosamine)-N-acetylmuramoyl-L-alanyl-γ-D-glutamyl-L-lysyl-D-alanine + H+ + UDP  (cytosol)
   Genes: SMUL_2325

150. xanthosine-5'-phosphate:ammonia ligase (AMP-forming) EC-6.3.4.1, EC 6.3.5.2
   ammonium + XMP + ATP -> 2 H+ + AMP + diphosphate + GMP  (cytosol)
   Genes: SMUL_0774

151. RXN-13329 None
   H+ + 2-iminoacetate + H2O -> ammonium + glyoxylate  (cytosol)

152. carbonate dehydratase EC-4.2.1.1
   carbonic acid -> H2O + CO2  (cytosol)
   Genes: SMUL_0715 or SMUL_2146

153. aldehyde dehydrogenase (NAD+) EC-1.2.1.3
   3,4-dihydroxyphenylacetaldehyde + H2O + NAD+ -> 3,4-dihydroxyphenylacetate + NADH + 2 H+  (cytosol)
   Genes: SMUL_0213 or SMUL_3037

154. diguanylate cyclase EC-2.7.7.65
   2 GTP -> 2 diphosphate + cyclic di-3',5'-guanylate  (cytosol)
   Genes: SMUL_0080 or SMUL_0449 or SMUL_0571 or SMUL_0601 or SMUL_1972 or SMUL_2065 or SMUL_2148 or SMUL_2187 or SMUL_2573 or SMUL_2727 or SMUL_2824 or SMUL_2860 or SMUL_3103 or SMUL_3207 or SMUL_3208 or SMUL_3230 or SMUL_3231

155. cyclic-guanylate-specific phosphodiesterase EC-3.1.4.52
   cyclic di-3',5'-guanylate + H2O -> H+ + linear dimeric GMP  (cytosol)
   Genes: SMUL_2504

156. 4-hydroxythreonine-4-phosphate dehydrogenase EC-1.1.1.262
   NAD+ + 4-phospho-hydroxy-L-threonine -> CO2 + NADH + 3-amino-1-hydroxyacetone 1-phosphate  (cytosol)
   Genes: SMUL_1636

157. peptidoglycan glycosyltransferase EC-2.4.1.129
   2 undecaprenyl-diphospho-(N-acetylglucosamine)-N-acetylmuramoyl-L-alanyl-γ-D-isoglutaminyl-L-lysyl-(glycyl)5-D-alanyl-D-alanine -> di-trans,octa-cis-undecaprenyl diphosphate + H+ + a peptidoglycan dimer (S. aureus)  (cytosol)
   Genes: SMUL_1370 or SMUL_2303 or SMUL_2320

158. 3-oxoacyl-[acyl-carrier-protein] reductase EC-1.1.1.100
   H+ + NADPH + 3-oxo-eicosatrienoyl-CoA -> NADP+ + 3-hydroxy-eicosatrienoyl-CoA  (cytosol)
   Genes: SMUL_1469 or SMUL_1699 or SMUL_2528 or SMUL_2929 or SMUL_3179

159. 3-oxoacyl-[acyl-carrier-protein] reductase EC-1.1.1.100
   NADH + H+ + 3-oxo-eicosatrienoyl-CoA -> NAD+ + 3-hydroxy-eicosatrienoyl-CoA  (cytosol)
   Genes: SMUL_1469 or SMUL_1699 or SMUL_2528 or SMUL_2929 or SMUL_3179

160. NAD(P)H-hydrate epimerase EC-5.1.99.6
   (R)-NADPHX -> (S)-NADPHX  (cytosol)
   Genes: SMUL_3003

161. ADP-dependent NAD(P)H-hydrate dehydratase EC-4.2.1.136
   ADP + (S)-NADPHX -> AMP + NADPH + H+ + phosphate  (cytosol)
   Genes: SMUL_3003

162. RXN-10016 None
   (S)-4,5-dihydroxypentan-2,3-dione -> (2S,4S)-2-methyl-2,4-dihydroxydihydrofuran-3-one  (cytosol)

163. RXN-10018 None
   H2O + (2S,4S)-2-methyl-2,4-dihydroxydihydrofuran-3-one -> (2S,4S)-2-methyl-2,3,3,4-tetrahydroxytetrahydrofuran  (cytosol)

164. aldehyde dehydrogenase (NAD+) EC-1.2.1.3
   D-glucurono-6,3-lactone + 2 H2O + NAD+ -> NADH + D-glucarate + 3 H+  (cytosol)
   Genes: SMUL_0213 or SMUL_3037

165. malate dehydrogenase (quinone) EC-1.1.5.4
   (S)-malate + menaquinone-6 -> oxaloacetate + menaquinol-6  (cytosol)
   Genes: SMUL_0667

166. aldehyde dehydrogenase (NAD+) EC-1.2.1.3, EC 1.2.1.5
   H2O + 3-methoxy-4-hydroxyphenylglycolaldehyde + NAD+ -> vanillyl mandelate + NADH + 2 H+  (cytosol)
   Genes: SMUL_0213 or SMUL_3037

167. adenosylcobinamide-phosphate synthase EC-6.3.1.10
   adenosylcobyrate + ATP + (R)-1-aminopropan-2-ol -> ADP + H+ + phosphate + adenosylcobinamide  (cytosol)
   Genes: SMUL_1543

168. adenosylcobinamide kinase EC-2.7.1.156
   GTP + adenosylcobinamide -> GDP + H+ + adenosyl-cobinamide phosphate  (cytosol)
   Genes: SMUL_1545

169. demethylmenaquinone methyltransferase EC-2.1.1.163, EC 2.1.1.201
   6-methoxy-2-all-trans-octaprenyl-1,4-benzoquinone + S-adenosyl-L-methionine -> H+ + 3-methyl-6-methoxy-2-octaprenyl-1,4-benzoquinone + S-adenosyl-L-homocysteine  (cytosol)
   Genes: SMUL_0357

170. 3-isopropylmalate dehydrogenase EC-1.1.1.85
   (2R,3S)-3-isopropylmalate + NAD+ -> CO2 + 4-methyl-2-oxopentanoate + NADH  (cytosol)
   Genes: SMUL_2156

171. Pantoate-beta-alanine ligase EC-6.3.2.1
   ATP + &beta-alanine + (R)-pantoate -> ADP + (R)-pantothenate + H+ + phosphate  (cytosol)
   Genes: SMUL_0592

172. Carbamoyl-phosphate synthase (glutamine-hydrolysing) EC-6.3.5.5, EC 6.3.4.16
   2 ATP + bicarbonate + ammonium -> 2 ADP + 2 H+ + phosphate + carbamoyl-phosphate  (cytosol)
   Genes: SMUL_0250 and SMUL_2659

173. ornithine carbamoyltransferase EC-2.1.3.3
   L-ornithine + carbamoyl-phosphate -> L-citrulline + H+ + phosphate  (cytosol)
   Genes: SMUL_0534

174. aldehyde dehydrogenase (NAD+) EC-1.2.1.3
   octanal + H2O + NAD+ -> octanoate + 2 H+ + NADH  (cytosol)
   Genes: SMUL_3037 or SMUL_0213

175. RXN-14815 EC-5.1.3
   α-D-mannose 6-phosphate <-> &beta-D-mannose 6-phosphate  (cytosol)

176. Phenylpyruvate tautomerase EC-5.3.2.1
   2-oxo-3-phenylpropanoate -> enol-phenylpyruvate  (cytosol)

177. RXN-10851 None
   2 S-sulfanylglutathione + 2 H+ <-> hydrogen sulfide + bisorganyltrisulfane  (cytosol)

178. RXN-14396 None
   hydroxymethylbilane -> uroporphyrinogen-I + H2O  (cytosol)

179. Uroporphyrinogen decarboxylase EC-4.1.1.37
   4 H+ + uroporphyrinogen-I -> 4 CO2 + coproporphyrinogen I  (cytosol)
   Genes: SMUL_0403

180. RXN-4821 EC-3.5.99
   (S)-2,3,4,5-tetrahydrodipicolinate + H2O + H+ <-> L-α-amino-ε-keto-pimelate  (cytosol)

181. galactokinase EC-2.7.1.6
   α-D-galactose + ATP -> ADP + H+ + α-D-galactose 1-phosphate  (cytosol)

182. UDP-glucose-hexose-1-phosphate uridylyltransferase EC-2.7.7.12
   α-D-galactose 1-phosphate + UDP-α-D-glucose -> α-D-glucose 1-phosphate + UDP-α-D-galactose  (cytosol)

183. glucose-1-phosphate cytidylyltransferase EC-2.7.7.33
   α-D-glucose 1-phosphate + CTP + H+ -> diphosphate + CDP-α-D-glucose  (cytosol)
   Genes: SMUL_2479

184. CDP-glucose 4,6-dehydratase EC-4.2.1.45
   CDP-α-D-glucose -> CDP-4-dehydro-6-deoxy-D-glucose + H2O  (cytosol)
   Genes: SMUL_2478

185. RXN-10639 None
   α-D-glucose 1-phosphate <-> &beta-D-glucose 1-phosphate  (cytosol)

186. nucleoside-diphosphate kinase EC-2.7.4.6
   dIDP + ATP -> ADP + dITP  (cytosol)
   Genes: SMUL_0304

187. peptidoglycan glycosyltransferase EC-2.4.1.129
   2 undecaprenyl-diphospho-(N-acetylglucosamine)-N-acetylmuramoyl-L-alanyl-γ-D-isoglutaminyl-N-(&beta-D-asparaginyl)-L-lysyl-D-alanine -> di-trans,octa-cis-undecaprenyl diphosphate + H+ + a peptidoglycan dimer (tetrapeptide)  (cytosol)
   Genes: SMUL_1370 or SMUL_2303 or SMUL_2320

188. proline dehydrogenase (proline oxidase)  delta-1-pyrroline-5-carboxylate dehydrogenase EC-1.5.1, EC 1.2.1.88, 1.5.1.12
   pyrroline-hydroxy-carboxylate + 2 H2O + NAD+ -> erythro-4-hydroxy-L-glutamate + NADH + H+  (cytosol)
   Genes: SMUL_0468

189. ADP-dependent NAD(P)H-hydrate dehydratase EC-4.2.1.136
   ADP + (S)-NADHX -> AMP + H+ + phosphate + NADH  (cytosol)
   Genes: SMUL_3003

190. Methylaspartate mutase EC-5.4.99.1
   (2S, 3S)-3-methylaspartate -> L-glutamate  (cytosol)
   Genes: SMUL_1980 or SMUL_1981

191. carbonate dehydratase EC-4.2.1.1
   H+ + bicarbonate <-> H2O + CO2  (cytosol)
   Genes: SMUL_0715 or SMUL_2146

192. malate dehydrogenase (quinone) EC-1.1.5.4
   (S)-malate + menaquinone-6 -> oxaloacetate + menaquinol-6  (cytosol)
   Genes: SMUL_0667

193. dimethylargininase EC-3.5.3.18
   N6,N6-dimethyl-L-arginine + H2O -> dimethylamine + L-citrulline  (cytosol)
   Genes: SMUL_0441

194. histidine ammonia-lyase EC-4.3.1.3
   L-histidine -> urocanate + ammonium  (cytosol)
   Genes: SMUL_2928

195. RXN-8315 None
   sulfite + H+ <-> bisulfite  (cytosol)

196. acyl-coenzyme A synthetase domain-containing protein EC-6.2.1
   ATP + 3-[(3aS,4S,7aS)-7a-methyl-1,5-dioxo-octahydro-1H-inden-4-yl]propanoate + CoA -> AMP + diphosphate + 3-[(3aS,4S,7aS)-7a-methyl-1,5-dioxo-octahydro-1H-inden-4-yl]propanoyl-CoA  (cytosol)
   Genes: SMUL_2933 or SMUL_3180 or SMUL_2340 or SMUL_1978 or SMUL_0193 or SMUL_2083

197. glutathione peroxidase EC-1.11.1.9
   hydrogen peroxide + 2 glutathione -> 2 H2O + glutathione disulfide  (cytosol)
   Genes: SMUL_0368

198. fructose-bisphosphate aldolase EC-4.1.2.13
   &beta-D-fructofuranose 1-phosphate -> dihydroxyacetone phosphate + D-glyceraldehyde  (cytosol)
   Genes: SMUL_1920

199. Glucose-6-phosphate isomerase EC-5.3.1.9
   α-D-glucose 6-phosphate -> &beta-D-fructofuranose 6-phosphate  (cytosol)
   Genes: SMUL_1418

200. alkaline phosphatase EC-3.1.3.1
   ethylphosphate + H2O -> phosphate + ethanol  (cytosol)
   Genes: SMUL_0445

201. aldehyde dehydrogenase (NAD+) EC-1.2.1.3
   H2O + 4-acetamidobutanal + NAD+ -> NADH + 4-acetamidobutanoate + 2 H+  (cytosol)
   Genes: SMUL_0213 or SMUL_3037

202. decaprenyl-phosphate phosphoribosyltransferase EC-2.4.2.45
   trans,octacis-decaprenyl phosphate + 5-phospho-α-D-ribose 1-diphosphate + H+ -> trans,octacis-decaprenylphospho-&beta-D-ribofuranose 5-phosphate + diphosphate  (cytosol)
   Genes: SMUL_2540

203. Glucose-6-phosphate isomerase EC-5.3.1.9
   α-D-glucose 6-phosphate -> &beta-D-fructofuranose 6-phosphate  (cytosol)
   Genes: SMUL_1418

204. Glucose-6-phosphate isomerase EC-5.3.1.9
   &beta-D-glucose 6-phosphate -> &beta-D-fructofuranose 6-phosphate  (cytosol)
   Genes: SMUL_1418

205. aldehyde dehydrogenase (NAD+) EC-1.2.1.3
   H2O + NAD+ + imidazole acetaldehyde -> 4-imidazoleacetate + NADH + 2 H+  (cytosol)
   Genes: SMUL_0213 or SMUL_3037

206. RXN0-5305 None
   &beta-D-ribofuranose <-> aldehydo-D-ribose  (cytosol)

207. RXN-14882 None
   aldehydo-D-ribose <-> α-D-ribofuranose  (cytosol)

208. RXN-14904 None
   α-D-ribofuranose <-> &beta-D-ribofuranose  (cytosol)

209. RXN-14882 None
   aldehydo-D-ribose <-> &beta-D-ribofuranose  (cytosol)

210. N-acylneuraminate cytidylyltransferase EC-2.7.7.43
   CTP + N-acetyl-&beta-neuraminate -> CMP-N-acetyl-&beta-neuraminate + diphosphate  (cytosol)
   Genes: SMUL_3174

211. RXN-14325 None
   ATP + UTP + ammonium -> CTP + ADP + 2 H+ + phosphate  (cytosol)
   Genes: SMUL_0099

212. dCTP deaminase EC-3.5.4.13
   H+ + CTP + H2O -> ammonium + UTP  (cytosol)
   Genes: SMUL_3163

Genes: SMUL_2933, SMUL_3180, SMUL_2340, SMUL_1978, SMUL_0193, SMUL_2083, SMUL_2978, SMUL_1629, SMUL_2590, SMUL_0876, SMUL_0909, SMUL_0295, SMUL_0213, SMUL_3037, SMUL_2407, SMUL_1551, SMUL_2157, SMUL_3228, SMUL_0018, SMUL_0019, SMUL_0468, SMUL_2247, SMUL_0316, SMUL_2325, SMUL_0914, SMUL_0616, SMUL_2185, SMUL_2938, SMUL_1545, SMUL_1912, SMUL_0440, SMUL_0256, SMUL_3174, SMUL_2405, SMUL_3087, SMUL_3088, SMUL_0602, SMUL_1208, SMUL_2530, SMUL_2577, SMUL_0445, SMUL_1469, SMUL_1699, SMUL_2528, SMUL_2929, SMUL_3179, SMUL_1566, SMUL_0099, SMUL_0304, SMUL_1112, SMUL_1610, SMUL_3163, SMUL_1600, SMUL_2303, SMUL_1623, SMUL_2305, SMUL_0534, SMUL_1501, SMUL_1045, SMUL_1449, SMUL_1448, SMUL_0673, SMUL_2840, SMUL_2042, SMUL_0171, SMUL_0695, SMUL_1130, SMUL_1921, SMUL_2998, SMUL_2365, SMUL_1055, SMUL_0559, SMUL_1702, SMUL_1338, SMUL_1402, SMUL_2479, SMUL_0500, SMUL_0774, SMUL_0715, SMUL_2146, SMUL_1442, SMUL_0080, SMUL_0449, SMUL_0571, SMUL_0601, SMUL_1972, SMUL_2065, SMUL_2148, SMUL_2187, SMUL_2573, SMUL_2727, SMUL_2824, SMUL_2860, SMUL_3103, SMUL_3207, SMUL_3208, SMUL_3230, SMUL_3231, SMUL_1636, SMUL_1370, SMUL_2320, SMUL_3003, SMUL_2810, SMUL_0667, SMUL_1543, SMUL_0357, SMUL_2156, SMUL_0592, SMUL_0229, SMUL_1319, SMUL_1648, SMUL_0250, SMUL_2659, SMUL_1910, SMUL_3094, SMUL_3224, SMUL_0403, SMUL_1559, SMUL_2504, SMUL_1272, SMUL_1980, SMUL_1981, SMUL_2533, SMUL_2478, SMUL_0441, SMUL_2928, SMUL_0368, SMUL_1920, SMUL_1418, SMUL_0792, SMUL_1115, SMUL_2540